Phospholipid Biosynthesis CL(14:0/18:1(9Z)/14:0/14:0) (SMP0656009)

Organism: Plesiomonas shigelloides 302-73
Category: Metabolite Pathway / Metabolic
Propagated by homology from SMP0001060

Summary:
Phospholipids are membrane components in E. coli. The major phospholipids of E. coli are phosphatidylethanolamine, phosphatidylglycerol, and cardiolipin. All phospholipids contain sn-glycerol-3-phosphate esterified with fatty acids at the sn-1 and sn-2 positions. The reaction starts from a glycerone phosphate (dihydroxyacetone phosphate) produced in glycolysis. The glycerone phosphate is transformed into an sn-glycerol 3-phosphate (glycerol 3 phosphate) by NADPH-driven glycerol-3-phosphate dehydrogenase. sn-Glycerol 3-phosphate is transformed to a 1-acyl-sn-glycerol 3-phosphate (lysophosphatidic acid). This can be achieved by an sn-glycerol-3-phosphate acyltransferase that interacts either with a long-chain acyl-CoA or with an acyl-[acp]. The 1-acyl-sn-glycerol 3-phosphate is transformed into a 1,2-diacyl-sn-glycerol 3-phosphate (phosphatidic acid) through a 1-acylglycerol-3-phosphate O-acyltransferase. This compound is then converted into a CPD-diacylglycerol through a CTP phosphatidate cytididyltransferase. CPD-diacylglycerol can be transformed either into an L-1-phosphatidylserine or an L-1-phosphatidylglycerol-phosphate through a phosphatidylserine synthase or a phosphatidylglycerophosphate synthase, respectively. The L-1-phosphatidylserine transforms into L-1-phosphatidylethanolamine through a phosphatidylserine decarboxylase. On the other hand, L-1-phosphatidylglycerol-phosphate gets transformed into an L-1-phosphatidyl-glycerol through a phosphatidylglycerophosphatase. These 2 products combine to produce a cardiolipin and an ethanolamine. The L-1 phosphatidyl-glycerol can also interact with cardiolipin synthase resulting in a glycerol and a cardiolipin.